L_lactis_310 (DriesClose/Validation-PaRMMoSaHN): beta-D-glucuronide and D-glucuronate degradation
Organism: an organism or community that the file does not name
4 reactions and 1 gene.

1. D-glucuronate aldose-ketose-isomerase (rxn01080_c0), EC 5.3.1.12
   Glucuronate ⇌ D-Fructuronate  (cytosol)
   Genes: MAHDIM_09190

2. D-glucuronate aldose-ketose-isomerase (rxn15213_c0), EC 5.3.1.12
   beta-D-Glucuronic acid ⇌ D-Fructuronate  (cytosol)
   Genes: MAHDIM_09190

3. D-Galacturonate aldose-ketose-isomerase (rxn01457_c0), EC 5.3.1.12
   D-Galacturonate ⇌ D-Tagaturonate  (cytosol)
   Genes: MAHDIM_09190

4. D-Galacturonate aldose-ketose-isomerase (rxn15293_c0), EC 5.3.1.12
   galacturonate ⇌ D-Tagaturonate  (cytosol)
   Genes: MAHDIM_09190